# Fatty acid metabolism - Treponema vincentii
KEGG pathway trz01212
Organism: Treponema vincentii (Prokaryotes > Bacteria > Spirochaetota > Treponema)
The steps and any description are KEGG's general ones. This genome's genes are matched to them by orthology.
Class: Pathway map

Fatty acid biosynthesis, elongation (module M00083, complete in this genome):
Step 1: Acetyl-[acyl-carrier protein] + Malonyl-[acyl-carrier protein] => Acetoacetyl-[acp]. Acetyl-[acyl-carrier protein] + Malonyl-[acyl-carrier protein] <=> Acetoacetyl-[acp] + CO2 + Acyl-carrier protein (R04355, EC 2.3.1.179). Catalysed by 3-oxoacyl-[acyl-carrier-protein] synthase II: fabF (GWP43_02020).
Step 2: Acetoacetyl-[acp] => (3R)-3-Hydroxybutanoyl-[acyl-carrier protein]. (3R)-3-Hydroxybutanoyl-[acyl-carrier protein] + NADP+ <=> Acetoacetyl-[acp] + NADPH + H+ (R04533, EC 1.1.1.100). Catalysed by 3-oxoacyl-[acyl-carrier protein] reductase: GWP43_02015.
Step 3: (3R)-3-Hydroxybutanoyl-[acyl-carrier protein] => But-2-enoyl-[acyl-carrier protein]. (3R)-3-Hydroxybutanoyl-[acyl-carrier protein] <=> But-2-enoyl-[acyl-carrier protein] + H2O (R04428, EC 4.2.1.59). Catalysed by 3-hydroxyacyl-[acyl-carrier-protein] dehydratase: GWP43_07770.
Step 4: But-2-enoyl-[acyl-carrier protein] => Butyryl-[acp]. Butyryl-[acp] + NAD+ <=> But-2-enoyl-[acyl-carrier protein] + NADH + H+ (R04429, EC 1.3.1.9). Catalysed by enoyl-[acyl-carrier protein] reductase / trans-2-enoyl-CoA reductase (NAD+): GWP43_01560.
Step 5: Butyryl-[acp] + Malonyl-[acyl-carrier protein] => 3-Oxohexanoyl-[acp]. Butyryl-[acp] + Malonyl-[acyl-carrier protein] <=> 3-Oxohexanoyl-[acp] + CO2 + Acyl-carrier protein (R04952, EC 2.3.1.179). Catalysed by 3-oxoacyl-[acyl-carrier-protein] synthase II: fabF.
Step 6: 3-Oxohexanoyl-[acp] => (3R)-3-Hydroxyhexanoyl-[acyl-carrier protein]. (3R)-3-Hydroxyhexanoyl-[acyl-carrier protein] + NADP+ <=> 3-Oxohexanoyl-[acp] + NADPH + H+ (R04953, EC 1.1.1.100). Catalysed by 3-oxoacyl-[acyl-carrier protein] reductase: GWP43_02015.
Step 7: (3R)-3-Hydroxyhexanoyl-[acyl-carrier protein] => trans-Hex-2-enoyl-[acp]. (3R)-3-Hydroxyhexanoyl-[acyl-carrier protein] <=> trans-Hex-2-enoyl-[acp] + H2O (R04954, EC 4.2.1.59). Catalysed by 3-hydroxyacyl-[acyl-carrier-protein] dehydratase: GWP43_07770.
Step 8: trans-Hex-2-enoyl-[acp] => Hexanoyl-[acp]. Hexanoyl-[acp] + NAD+ <=> trans-Hex-2-enoyl-[acp] + NADH + H+ (R04955, EC 1.3.1.9). Catalysed by enoyl-[acyl-carrier protein] reductase / trans-2-enoyl-CoA reductase (NAD+): GWP43_01560.
Step 9: Hexanoyl-[acp] + Malonyl-[acyl-carrier protein] => 3-Oxooctanoyl-[acp]. Hexanoyl-[acp] + Malonyl-[acyl-carrier protein] <=> 3-Oxooctanoyl-[acp] + CO2 + Acyl-carrier protein (R04957, EC 2.3.1.179). Catalysed by 3-oxoacyl-[acyl-carrier-protein] synthase II: fabF.
Step 10: 3-Oxooctanoyl-[acp] => (3R)-3-Hydroxyoctanoyl-[acyl-carrier protein]. (3R)-3-Hydroxyoctanoyl-[acyl-carrier protein] + NADP+ <=> 3-Oxooctanoyl-[acp] + NADPH + H+ (R04536, EC 1.1.1.100). Catalysed by 3-oxoacyl-[acyl-carrier protein] reductase: GWP43_02015.
Step 11: (3R)-3-Hydroxyoctanoyl-[acyl-carrier protein] => trans-Oct-2-enoyl-[acp]. (3R)-3-Hydroxyoctanoyl-[acyl-carrier protein] <=> trans-Oct-2-enoyl-[acp] + H2O (R04537, EC 4.2.1.59). Catalysed by 3-hydroxyacyl-[acyl-carrier-protein] dehydratase: GWP43_07770.
Step 12: trans-Oct-2-enoyl-[acp] => Octanoyl-[acp]. Octanoyl-[acp] + NAD+ <=> trans-Oct-2-enoyl-[acp] + NADH + H+ (R04958, EC 1.3.1.9). Catalysed by enoyl-[acyl-carrier protein] reductase / trans-2-enoyl-CoA reductase (NAD+): GWP43_01560.
Step 13: Octanoyl-[acp] + Malonyl-[acyl-carrier protein] => 3-Oxodecanoyl-[acp]. Octanoyl-[acp] + Malonyl-[acyl-carrier protein] <=> 3-Oxodecanoyl-[acp] + CO2 + Acyl-carrier protein (R04960, EC 2.3.1.179). Catalysed by 3-oxoacyl-[acyl-carrier-protein] synthase II: fabF.
Step 14: 3-Oxodecanoyl-[acp] => (3R)-3-Hydroxydecanoyl-[acyl-carrier protein]. (3R)-3-Hydroxydecanoyl-[acyl-carrier protein] + NADP+ <=> 3-Oxodecanoyl-[acp] + NADPH (R04534, EC 1.1.1.100). Catalysed by 3-oxoacyl-[acyl-carrier protein] reductase: GWP43_02015.
Step 15: (3R)-3-Hydroxydecanoyl-[acyl-carrier protein] => trans-Dec-2-enoyl-[acp]. (3R)-3-Hydroxydecanoyl-[acyl-carrier protein] <=> trans-Dec-2-enoyl-[acp] + H2O (R04535, EC 4.2.1.59). Catalysed by 3-hydroxyacyl-[acyl-carrier-protein] dehydratase: GWP43_07770.
Step 16: trans-Dec-2-enoyl-[acp] => Decanoyl-[acp]. Decanoyl-[acp] + NAD+ <=> trans-Dec-2-enoyl-[acp] + NADH + H+ (R04961, EC 1.3.1.9). Catalysed by enoyl-[acyl-carrier protein] reductase / trans-2-enoyl-CoA reductase (NAD+): GWP43_01560.
Step 17: Decanoyl-[acp] + Malonyl-[acyl-carrier protein] => 3-Oxododecanoyl-[acp]. Decanoyl-[acp] + Malonyl-[acyl-carrier protein] <=> 3-Oxododecanoyl-[acp] + CO2 + Acyl-carrier protein (R04963, EC 2.3.1.179). Catalysed by 3-oxoacyl-[acyl-carrier-protein] synthase II: fabF.
Step 18: 3-Oxododecanoyl-[acp] => (3R)-3-Hydroxydodecanoyl-[acyl-carrier protein]. (3R)-3-Hydroxydodecanoyl-[acyl-carrier protein] + NADP+ <=> 3-Oxododecanoyl-[acp] + NADPH + H+ (R04964, EC 1.1.1.100). Catalysed by 3-oxoacyl-[acyl-carrier protein] reductase: GWP43_02015.
Step 19: (3R)-3-Hydroxydodecanoyl-[acyl-carrier protein] => trans-Dodec-2-enoyl-[acp]. (3R)-3-Hydroxydodecanoyl-[acyl-carrier protein] <=> trans-Dodec-2-enoyl-[acp] + H2O (R04965, EC 4.2.1.59). Catalysed by 3-hydroxyacyl-[acyl-carrier-protein] dehydratase: GWP43_07770.
Step 20: trans-Dodec-2-enoyl-[acp] => Dodecanoyl-[acyl-carrier protein]. Dodecanoyl-[acyl-carrier protein] + NAD+ <=> trans-Dodec-2-enoyl-[acp] + NADH + H+ (R04724, EC 1.3.1.9). Catalysed by enoyl-[acyl-carrier protein] reductase / trans-2-enoyl-CoA reductase (NAD+): GWP43_01560.
Step 21: Dodecanoyl-[acyl-carrier protein] + Malonyl-[acyl-carrier protein] => 3-Oxotetradecanoyl-[acp]. Dodecanoyl-[acyl-carrier protein] + Malonyl-[acyl-carrier protein] <=> 3-Oxotetradecanoyl-[acp] + CO2 + Acyl-carrier protein (R04726, EC 2.3.1.179). Catalysed by 3-oxoacyl-[acyl-carrier-protein] synthase II: fabF.
Step 22: 3-Oxotetradecanoyl-[acp] => (3R)-3-Hydroxytetradecanoyl-[acyl-carrier protein]. (3R)-3-Hydroxytetradecanoyl-[acyl-carrier protein] + NADP+ <=> 3-Oxotetradecanoyl-[acp] + NADPH + H+ (R04566, EC 1.1.1.100). Catalysed by 3-oxoacyl-[acyl-carrier protein] reductase: GWP43_02015.
Step 23: (3R)-3-Hydroxytetradecanoyl-[acyl-carrier protein] => trans-Tetradec-2-enoyl-[acp]. (3R)-3-Hydroxytetradecanoyl-[acyl-carrier protein] <=> trans-Tetradec-2-enoyl-[acp] + H2O (R04568, EC 4.2.1.59). Catalysed by 3-hydroxyacyl-[acyl-carrier-protein] dehydratase: GWP43_07770.
Step 24: trans-Tetradec-2-enoyl-[acp] => Tetradecanoyl-[acp]. Tetradecanoyl-[acp] + NAD+ <=> trans-Tetradec-2-enoyl-[acp] + NADH + H+ (R04966, EC 1.3.1.9). Catalysed by enoyl-[acyl-carrier protein] reductase / trans-2-enoyl-CoA reductase (NAD+): GWP43_01560.
Step 25: Tetradecanoyl-[acp] + Malonyl-[acyl-carrier protein] => 3-Oxohexadecanoyl-[acp]. Tetradecanoyl-[acp] + Malonyl-[acyl-carrier protein] <=> 3-Oxohexadecanoyl-[acp] + CO2 + Acyl-carrier protein (R04968, EC 2.3.1.179). Catalysed by 3-oxoacyl-[acyl-carrier-protein] synthase II: fabF.
Step 26: 3-Oxohexadecanoyl-[acp] => (3R)-3-Hydroxypalmitoyl-[acyl-carrier protein]. (3R)-3-Hydroxypalmitoyl-[acyl-carrier protein] + NADP+ <=> 3-Oxohexadecanoyl-[acp] + NADPH + H+ (R04543, EC 1.1.1.100). Catalysed by 3-oxoacyl-[acyl-carrier protein] reductase: GWP43_02015.
Step 27: (3R)-3-Hydroxypalmitoyl-[acyl-carrier protein] => trans-Hexadec-2-enoyl-[acp]. (3R)-3-Hydroxypalmitoyl-[acyl-carrier protein] <=> trans-Hexadec-2-enoyl-[acp] + H2O (R04544, EC 4.2.1.59). Catalysed by 3-hydroxyacyl-[acyl-carrier-protein] dehydratase: GWP43_07770.
Step 28: trans-Hexadec-2-enoyl-[acp] => Hexadecanoyl-[acp]. Hexadecanoyl-[acp] + NAD+ <=> trans-Hexadec-2-enoyl-[acp] + NADH + H+ (R04969, EC 1.3.1.9). Catalysed by enoyl-[acyl-carrier protein] reductase / trans-2-enoyl-CoA reductase (NAD+): GWP43_01560.

Fatty acid biosynthesis, initiation (module M00082, partly present):
Step 1: Acetyl-CoA => Malonyl-CoA. ATP + Acetyl-CoA + HCO3- <=> ADP + Orthophosphate + Malonyl-CoA (R00742, EC 6.4.1.2). Catalysed by acetyl-CoA carboxylase carboxyl transferase subunit alpha: GWP43_01540; acetyl-CoA carboxylase biotin carboxyl carrier protein: accB (GWP43_01555).
Step 2: Malonyl-CoA => Malonyl-[acyl-carrier protein]. Malonyl-CoA + Acyl-carrier protein <=> CoA + Malonyl-[acyl-carrier protein] (R01626, EC 2.3.1.39). Catalysed by [acyl-carrier-protein] S-malonyltransferase: GWP43_02010.
Step 3: From the substrate of step 1: Acetyl-CoA => Acetyl-[acyl-carrier protein]. Reaction R01624. No gene is listed for this step.
Step 4: Acetyl-[acyl-carrier protein] + Malonyl-[acyl-carrier protein] => Acetoacetyl-[acp]. Reaction R04355 (fabF), as in step 1 of module M00083.
* Alternative to steps 3-4: Acetyl-CoA + Malonyl-[acyl-carrier protein] => Acetoacetyl-[acp]. Acetyl-CoA + Malonyl-[acyl-carrier protein] <=> Acetoacetyl-[acp] + CoA + CO2 (R10707, EC 2.3.1.180). Catalysed by 3-oxoacyl-[acyl-carrier-protein] synthase III: GWP43_02005.

Further reactions:
* Hexanoyl-CoA => trans-Hex-2-enoyl-CoA. Hexanoyl-CoA + FAD <=> trans-Hex-2-enoyl-CoA + FADH2 (R04751, EC 1.3.8.1). Catalysed by butyryl-CoA dehydrogenase: GWP43_05245, GWP43_10885.
* 3-Oxohexanoyl-CoA <=> Butanoyl-CoA + Acetyl-CoA. Acetyl-CoA + Butanoyl-CoA <=> CoA + 3-Oxohexanoyl-CoA (R01177, EC 2.3.1.9). Catalysed by acetyl-CoA C-acetyltransferase: GWP43_05380.
* Butanoyl-CoA <=> Crotonoyl-CoA. Butanoyl-CoA + FAD <=> FADH2 + Crotonoyl-CoA (R01175, EC 1.3.8.1). Catalysed by butyryl-CoA dehydrogenase: GWP43_05245, GWP43_10885.
* Acetoacetyl-CoA <=> Acetyl-CoA. 2 Acetyl-CoA <=> CoA + Acetoacetyl-CoA (R00238, EC 2.3.1.9). Catalysed by acetyl-CoA C-acetyltransferase: GWP43_05380.
* Hexadecanoic acid => Palmitoyl-CoA. ATP + Hexadecanoic acid + CoA <=> AMP + Palmitoyl-CoA + Diphosphate (R01280, EC 6.2.1.3). Catalysed by long-chain-fatty-acid---CoA ligase: GWP43_08320, GWP43_09840, GWP43_10060, GWP43_11380.
* Hexadecanoyl-[acp] => 3-Oxostearoyl-[acp]. Hexadecanoyl-[acp] + Malonyl-[acyl-carrier protein] <=> 3-Oxostearoyl-[acp] + Acyl-carrier protein + CO2 (R07762, EC 2.3.1.179). Catalysed by 3-oxoacyl-[acyl-carrier-protein] synthase II: fabF.
* 3-Oxostearoyl-[acp] => (3R)-3-Hydroxyoctadecanoyl-[acyl-carrier protein]. 3-Oxostearoyl-[acp] + NADPH + H+ <=> (3R)-3-Hydroxyoctadecanoyl-[acyl-carrier protein] + NADP+ (R07763, EC 1.1.1.100). Catalysed by 3-oxoacyl-[acyl-carrier protein] reductase: GWP43_02015.
* (3R)-3-Hydroxyoctadecanoyl-[acyl-carrier protein] => (2E)-Octadecenoyl-[acp]. (3R)-3-Hydroxyoctadecanoyl-[acyl-carrier protein] <=> (2E)-Octadecenoyl-[acp] + H2O (R07764, EC 2.3.1.-, 4.2.1.-). Catalysed by 3-hydroxyacyl-[acyl-carrier-protein] dehydratase: GWP43_07770.

Modules complete in this genome:
* beta-Oxidation, acyl-CoA synthesis (M00086)
* Fatty acid biosynthesis, elongation (M00083)
